Pathway: Biosynthesis of nucleotide sugars - Lacticaseibacillus paracasei Zhang
KEGG pathway lcz01250
Organism: Lacticaseibacillus paracasei Zhang (Prokaryotes > Bacteria > Bacilli > Lacticaseibacillus)
The steps and any description are KEGG's general ones. This genome's genes are matched to them by orthology.
Class: Pathway map

## UDP-MurNAc biosynthesis, Fru-6P => UDP-MurNAc (module M00995, complete in this genome)
1. D-Fructose 6-phosphate => D-Glucosamine 6-phosphate. L-Glutamine + D-Fructose 6-phosphate <=> L-Glutamate + D-Glucosamine 6-phosphate (R00768, EC 2.6.1.16). Catalysed by glutamine---fructose-6-phosphate transaminase (isomerizing): LCAZH_0973.
2. D-Glucosamine 6-phosphate => alpha-D-Glucosamine 1-phosphate. alpha-D-Glucosamine 1-phosphate <=> D-Glucosamine 6-phosphate (R02060, EC 5.4.2.10). Catalysed by phosphoglucosamine mutase: LCAZH_0972.
3. alpha-D-Glucosamine 1-phosphate => N-Acetyl-alpha-D-glucosamine 1-phosphate. Acetyl-CoA + alpha-D-Glucosamine 1-phosphate <=> CoA + N-Acetyl-alpha-D-glucosamine 1-phosphate (R05332, EC 2.3.1.157). Catalysed by bifunctional UDP-N-acetylglucosamine pyrophosphorylase / glucosamine-1-phosphate N-acetyltransferase: LCAZH_2550.
4. N-Acetyl-alpha-D-glucosamine 1-phosphate => UDP-N-acetyl-alpha-D-glucosamine. UTP + N-Acetyl-alpha-D-glucosamine 1-phosphate <=> Diphosphate + UDP-N-acetyl-alpha-D-glucosamine (R00416, EC 2.7.7.23). Catalysed by bifunctional UDP-N-acetylglucosamine pyrophosphorylase / glucosamine-1-phosphate N-acetyltransferase: LCAZH_2550.
5. UDP-N-acetyl-alpha-D-glucosamine => UDP-N-acetyl-3-(1-carboxyvinyl)-D-glucosamine. Phosphoenolpyruvate + UDP-N-acetyl-alpha-D-glucosamine <=> UDP-N-acetyl-3-(1-carboxyvinyl)-D-glucosamine + Orthophosphate (R00660, EC 2.5.1.7). Catalysed by UDP-N-acetylglucosamine 1-carboxyvinyltransferase: LCAZH_2535.
6. UDP-N-acetyl-3-(1-carboxyvinyl)-D-glucosamine => UDP-N-acetylmuramate. UDP-N-acetylmuramate + NAD+ <=> UDP-N-acetyl-3-(1-carboxyvinyl)-D-glucosamine + NADH + H+ (R03191, EC 1.3.1.98). Catalysed by UDP-N-acetylmuramate dehydrogenase: LCAZH_0952. Alternatively: UDP-N-acetylmuramate + NADP+ <=> UDP-N-acetyl-3-(1-carboxyvinyl)-D-glucosamine + NADPH + H+ (R03192, EC 1.3.1.98). Catalysed by UDP-N-acetylmuramate dehydrogenase: LCAZH_0952.

## dTDP-L-Rha biosynthesis, Glc-1P => dTDP-L-Rha (module M00793, complete in this genome)
1. D-Glucose 1-phosphate => dTDP-glucose. dTTP + D-Glucose 1-phosphate <=> Diphosphate + dTDP-glucose (R02328, EC 2.7.7.24). Catalysed by glucose-1-phosphate thymidylyltransferase: LCAZH_1993.
2. dTDP-glucose => dTDP-4-oxo-6-deoxy-D-glucose. dTDP-glucose <=> dTDP-4-oxo-6-deoxy-D-glucose + H2O (R06513, EC 4.2.1.46). Catalysed by dTDP-glucose 4,6-dehydratase: LCAZH_1991.
3. dTDP-4-oxo-6-deoxy-D-glucose <=> dTDP-4-dehydro-beta-L-rhamnose (R06514, EC 5.1.3.13). Catalysed by dTDP-4-dehydrorhamnose 3,5-epimerase: LCAZH_1992.
4. dTDP-4-dehydro-beta-L-rhamnose => dTDP-L-rhamnose. dTDP-L-rhamnose + NADP+ <=> dTDP-4-dehydro-beta-L-rhamnose + NADPH + H+ (R02777, EC 1.1.1.133). Catalysed by dTDP-4-dehydrorhamnose reductase: LCAZH_1990.

## UDP-Glc biosynthesis, Glc => UDP-Glc (module M00549, complete in this genome)
1. alpha-D-Glucose => alpha-D-Glucose 6-phosphate. ATP + alpha-D-Glucose <=> ADP + alpha-D-Glucose 6-phosphate (R01786, EC 2.7.1.2). Catalysed by glucokinase: LCAZH_1649.
2. alpha-D-Glucose 6-phosphate => D-Glucose 1-phosphate. D-Glucose 1-phosphate <=> alpha-D-Glucose 6-phosphate (R00959, EC 5.4.2.2). Catalysed by phosphoglucomutase: LCAZH_0892.
3. D-Glucose 1-phosphate => UDP-glucose. UTP + D-Glucose 1-phosphate <=> Diphosphate + UDP-glucose (R00289, EC 2.7.7.9). Catalysed by UTP--glucose-1-phosphate uridylyltransferase: LCAZH_1073.

## UDP-Gal biosynthesis, Gal => UDP-Gal (module M00554, complete in this genome)
1. alpha-D-Galactose => alpha-D-Galactose 1-phosphate. ATP + alpha-D-Galactose <=> ADP + alpha-D-Galactose 1-phosphate (R01092, EC 2.7.1.6). Catalysed by galactokinase: LCAZH_0596.
2. alpha-D-Galactose 1-phosphate => UDP-alpha-D-galactose. UDP-glucose + alpha-D-Galactose 1-phosphate <=> D-Glucose 1-phosphate + UDP-alpha-D-galactose (R00955, EC 2.7.7.12). Catalysed by UDPglucose--hexose-1-phosphate uridylyltransferase: LCAZH_0598.

## Further reactions
- D-Fructose 6-phosphate <=> D-Mannose 6-phosphate. D-Mannose 6-phosphate <=> D-Fructose 6-phosphate (R00772, EC 5.3.1.8). Catalysed by mannose-6-phosphate isomerase: LCAZH_0312.
- D-Ribulose 5-phosphate => D-Arabinose 5-phosphate. D-Arabinose 5-phosphate <=> D-Ribulose 5-phosphate (R01530, EC 5.3.1.13). Catalysed by arabinose-5-phosphate isomerase: LCAZH_2709.
- UDP-N-acetyl-alpha-D-glucosamine <=> UDP-N-acetyl-D-mannosamine (R00420, EC 5.1.3.14). Catalysed by UDP-N-acetylglucosamine 2-epimerase (non-hydrolysing): LCAZH_1951.
- UDP-glucose <=> UDP-alpha-D-galactose (R00291, EC 5.1.3.2). Catalysed by UDP-glucose 4-epimerase: LCAZH_0597, LCAZH_1956.
- D-Glucose 1-phosphate => ADP-glucose. ATP + D-Glucose 1-phosphate <=> Diphosphate + ADP-glucose (R00948, EC 2.7.7.27). Catalysed by glucose-1-phosphate adenylyltransferase: LCAZH_1977, LCAZH_1978.
- alpha-D-Glucose 6-phosphate <=> D-Fructose 6-phosphate (R13199, EC 5.3.1.9). Catalysed by glucose-6-phosphate isomerase: LCAZH_1110.

## Modules complete in this genome
- UDP-Glc biosynthesis, Glc => UDP-Glc (M00549)
- UDP-Gal biosynthesis, Gal => UDP-Gal (M00554)
- dTDP-L-Rha biosynthesis, Glc-1P => dTDP-L-Rha (M00793)
- UDP-GlcNAc biosynthesis, prokaryotes, Fru-6P => UDP-GlcNAc (M00909)
- UDP-MurNAc biosynthesis, Fru-6P => UDP-MurNAc (M00995)
